A KEGG organism pathway
Organism: Brachyspira pilosicoli P43/6/78 (Prokaryotes > Bacteria > Spirochaetota > Brachyspira)
Genes are placed on KEGG's reference pathway by orthology. The organism may not use every step.
Only part of this genome's gene assignments is listed here.

Reaction sequence 1:
(1) Oxaloacetate + Acetyl-CoA <=> Citrate. Citrate + CoA <=> Acetyl-CoA + H2O + Oxaloacetate (R00351, EC 2.3.3.1). Catalysed by citrate synthase: BPP43_01195.
(2) Citrate <=> Isocitrate. Citrate <=> cis-Aconitate + H2O (R01325, EC 4.2.1.3). Catalysed by aconitate hydratase: BPP43_01185. Then: Isocitrate <=> cis-Aconitate + H2O (R01900, EC 4.2.1.3). Catalysed by aconitate hydratase: BPP43_01185. Alternatively: Citrate <=> Isocitrate (R01324, EC 4.2.1.3). Catalysed by aconitate hydratase: BPP43_01185.
(3) Isocitrate => 2-Oxoglutarate. Isocitrate + NADP+ <=> Oxalosuccinate + NADPH + H+ (R01899, EC 1.1.1.42). Catalysed by isocitrate dehydrogenase: BPP43_01190. Then: Oxalosuccinate <=> 2-Oxoglutarate + CO2 (R00268, EC 1.1.1.42). Catalysed by isocitrate dehydrogenase: BPP43_01190. Alternatively: Isocitrate + NADP+ <=> 2-Oxoglutarate + CO2 + NADPH + H+ (R00267, EC 1.1.1.42). Catalysed by isocitrate dehydrogenase: BPP43_01190.

Reaction sequence 2 (genes listed for only part of it):
(1) Acetyl-CoA + Oxaloacetate <=> Citrate. Reaction R00351 (BPP43_01195), as in step 1 of reaction sequence 1.
(2) Citrate <=> Isocitrate. Reaction R01325 (BPP43_01185), as in step 2 of reaction sequence 1. Then: Reaction R01900 (BPP43_01185), as in step 2 of reaction sequence 1. Alternatively: Reaction R01324 (BPP43_01185), as in step 2 of reaction sequence 1.
(3) Isocitrate => 2-Oxoglutarate. Reaction R01899 (BPP43_01190), as in step 3 of reaction sequence 1. Then: Reaction R00268 (BPP43_01190), as in step 3 of reaction sequence 1. Alternatively: Reaction R00267 (BPP43_01190), as in step 3 of reaction sequence 1.
(4) 2-Oxoglutarate + Enzyme N6-(lipoyl)lysine => [Dihydrolipoyllysine-residue succinyltransferase] S-succinyldihydrolipoyllysine. Reaction R00621 then R03316 or R01700.
(5) [Dihydrolipoyllysine-residue succinyltransferase] S-succinyldihydrolipoyllysine <=> Succinyl-CoA + Enzyme N6-(dihydrolipoyl)lysine. Reaction R02570.
(6) Enzyme N6-(dihydrolipoyl)lysine <=> Enzyme N6-(lipoyl)lysine. Reaction R07618.
- Alternative to steps 4-5: 2-Oxoglutarate <=> Succinyl-CoA. 2 Reduced ferredoxin + Succinyl-CoA + CO2 + 2 H+ <=> 2 Oxidized ferredoxin + 2-Oxoglutarate + CoA (R01197, EC 1.2.7.11, 1.2.7.3). Catalysed by 2-oxoglutarate/2-oxoacid ferredoxin oxidoreductase subunit alpha: BPP43_07680; 2-oxoglutarate/2-oxoacid ferredoxin oxidoreductase subunit beta: BPP43_07675; 2-oxoglutarate ferredoxin oxidoreductase subunit delta: BPP43_07685; 2-oxoglutarate ferredoxin oxidoreductase subunit gamma: BPP43_07670.
(7) Succinyl-CoA <=> Succinate. Reaction R00405 or R00432 or R00727 or R10343.
(8) Succinate <=> Fumarate. Reaction R02164.
(9) Fumarate <=> (S)-Malate. (S)-Malate <=> Fumarate + H2O (R01082, EC 4.2.1.2). Catalysed by fumarate hydratase subunit alpha: BPP43_08755; fumarate hydratase subunit beta: BPP43_08750.
(10) (S)-Malate => Oxaloacetate. Reaction R00342 or R00361.

Further reactions:
- Pyruvate <=> Acetyl-CoA. 2 Reduced ferredoxin + Acetyl-CoA + CO2 + 2 H+ <=> 2 Oxidized ferredoxin + Pyruvate + CoA (R01196, EC 1.2.7.1, 1.2.7.11). Catalysed by pyruvate ferredoxin oxidoreductase alpha subunit: BPP43_10400; pyruvate ferredoxin oxidoreductase gamma subunit: BPP43_10395; 2-oxoglutarate/2-oxoacid ferredoxin oxidoreductase subunit alpha: BPP43_07680; 2-oxoglutarate/2-oxoacid ferredoxin oxidoreductase subunit beta: BPP43_07675.
- Oxaloacetate => Phosphoenolpyruvate. GTP + Oxaloacetate <=> GDP + Phosphoenolpyruvate + CO2 (R00431, EC 4.1.1.32). Catalysed by phosphoenolpyruvate carboxykinase (GTP): BPP43_05050.
- Oxaloacetate => Phosphoenolpyruvate. ITP + Oxaloacetate <=> IDP + Phosphoenolpyruvate + CO2 (R00726, EC 4.1.1.32). Catalysed by phosphoenolpyruvate carboxykinase (GTP): BPP43_05050.
- Pyruvate => Oxaloacetate. ATP + Pyruvate + HCO3- <=> ADP + Orthophosphate + Oxaloacetate (R00344, EC 6.4.1.1). Catalysed by pyruvate carboxylase subunit B: BPP43_02865.

The pathway described above: Citrate cycle (TCA cycle) - Brachyspira pilosicoli P43/6/78
KEGG pathway bpip00020
Class: Metabolism > Carbohydrate metabolism

The citrate cycle (TCA cycle, Krebs cycle) is an important aerobic pathway for the final steps of the oxidation of carbohydrates and fatty acids. The cycle starts with acetyl-CoA, the activated form of acetate, derived from glycolysis and pyruvate oxidation for carbohydrates and from beta oxidation of fatty acids. The two-carbon acetyl group in acetyl-CoA is transferred to the four-carbon compound of oxaloacetate to form the six-carbon compound of citrate. In a series of reactions two carbons in citrate are oxidized to CO2 and the reaction pathway supplies NADH for use in the oxidative phosphorylation and other metabolic processes. The pathway also supplies important precursor metabolites including 2-oxoglutarate. At the end of the cycle the remaining four-carbon part is transformed back to oxaloacetate. According to the genome sequence data, many organisms seem to lack genes for the full cycle, but contain genes for specific segments.

Modules complete in this genome:
- Citrate cycle, first carbon oxidation, oxaloacetate => 2-oxoglutarate (M00010)
- Gluconeogenesis, oxaloacetate => fructose-6P (M00003)
